A KEGG organism pathway
Organism: Bradyrhizobium sp. SK17 (Prokaryotes > Bacteria > Alphaproteobacteria > Bradyrhizobium) (part 6 of 10)
Derived from the reference map by orthology, which does not show that the pathway is active here.

[Reaction sequence 86]
(4) 2-Hydroxycyclohexane-1-carbonyl-CoA <=> 2-Oxocyclohexane-1-carbonyl-CoA. 2-Hydroxycyclohexane-1-carbonyl-CoA + NAD+ <=> 2-Oxocyclohexane-1-carbonyl-CoA + NADH + H+ (R05582, EC 1.1.1.-). Catalysed by 2-hydroxycyclohexanecarboxyl-CoA dehydrogenase: CWS35_14890, CWS35_16050, CWS35_24960.
(5) 2-Oxocyclohexane-1-carbonyl-CoA <=> Pimeloyl-CoA. 2-Oxocyclohexane-1-carbonyl-CoA + H2O <=> Pimeloyl-CoA (R05592, EC 3.1.2.-). Catalysed by 2-ketocyclohexanecarboxyl-CoA hydrolase: CWS35_24965.

[Reaction sequence 87 (genes listed for only part of it)]
(1) GMP <=> Guanosine. GMP + H2O <=> Guanosine + Orthophosphate (R01227, EC 3.1.3.5). Catalysed by 5'-nucleotidase: CWS35_15470; 5'/3'-nucleotidase: CWS35_23770.
(2) Guanosine <=> Guanine. Guanosine + Orthophosphate <=> Guanine + alpha-D-Ribose 1-phosphate (R02147, EC 2.4.2.1). Catalysed by purine-nucleoside/S-methyl-5'-thioadenosine phosphorylase / adenosine deaminase: CWS35_36900.
(3) Guanine <=> Xanthine. Reaction R01676. No gene is listed for this step.
(4) Xanthine <=> Urate. Reaction R02103 (CWS35_15490, CWS35_34935, CWS35_15485, CWS35_34940, CWS35_36730, CWS35_15480, CWS35_34945), as in step 7 of reaction sequence 24.

[Reaction sequence 88 (genes listed for only part of it)]
(1) 5-(2-Hydroxyethyl)-4-methylthiazole <=> 4-Methyl-5-(2-phosphooxyethyl)thiazole. Reaction R04448. No gene is listed for this step.
(2) New starting compound: 4-Amino-5-hydroxymethyl-2-methylpyrimidine <=> 4-Amino-2-methyl-5-(phosphooxymethyl)pyrimidine. ATP + 4-Amino-5-hydroxymethyl-2-methylpyrimidine <=> ADP + 4-Amino-2-methyl-5-(phosphooxymethyl)pyrimidine (R03471, EC 2.7.1.49). Catalysed by hydroxymethylpyrimidine/phosphomethylpyrimidine kinase: thiD.
(3) 4-Amino-2-methyl-5-(phosphooxymethyl)pyrimidine <=> 4-Amino-5-hydroxymethyl-2-methylpyrimidine diphosphate. Reaction R04509 (thiD), as in step 7 of reaction sequence 68.
(4) 4-Amino-5-hydroxymethyl-2-methylpyrimidine diphosphate + 4-Methyl-5-(2-phosphooxyethyl)thiazole <=> Thiamin monophosphate. 4-Amino-5-hydroxymethyl-2-methylpyrimidine diphosphate + 4-Methyl-5-(2-phosphooxyethyl)thiazole <=> Diphosphate + Thiamin monophosphate (R03223, EC 2.5.1.3). Catalysed by thiamine-phosphate pyrophosphorylase: CWS35_11285, CWS35_33925.

[Reaction sequence 89 (genes listed for only part of it)]
(1) S,S-Dimethyl-beta-propiothetin <=> 3-(Methylthio)propanoate. Reaction R10333. No gene is listed for this step.
(2) 3-(Methylthio)propanoate <=> 3-(Methylthio)propanoyl-CoA. ATP + 3-(Methylthio)propanoate + CoA <=> AMP + Diphosphate + 3-(Methylthio)propanoyl-CoA (R10820, EC 6.2.1.44). Catalysed by 3-(methylthio)propionyl---CoA ligase: CWS35_15340, CWS35_24780.
(3) 3-(Methylthio)propanoyl-CoA <=> 3-(Methylthio)acryloyl-CoA. 3-(Methylthio)propanoyl-CoA + Acceptor <=> 3-(Methylthio)acryloyl-CoA + Reduced acceptor (R11130, EC 1.3.99.41). Catalysed by 3-(methylsulfanyl)propanoyl-CoA dehydrogenase: CWS35_02530, CWS35_15530.
(4) 3-(Methylthio)acryloyl-CoA <=> Methanethiol + Acetaldehyde. 3-(Methylthio)acryloyl-CoA + 2 H2O <=> Acetaldehyde + Methanethiol + CoA + CO2 (R10936, EC 4.2.1.155). Catalysed by (methylthio)acryloyl-CoA hydratase: CWS35_02980.

[Reaction sequence 90 (genes listed for only part of it)]
(1) 1,6-Anhydro-N-acetyl-beta-muramate <=> N-Acetylmuramic acid 6-phosphate. ATP + 1,6-Anhydro-N-acetyl-beta-muramate + H2O <=> ADP + N-Acetylmuramic acid 6-phosphate (R12755, EC 2.7.1.170). Catalysed by anhydro-N-acetylmuramic acid kinase: CWS35_23200.
(2) N-Acetylmuramic acid 6-phosphate <=> N-Acetylmuramate. Reaction R11785. No gene is listed for this step.
(3) N-Acetylmuramate <=> N-Acetylmuramic acid alpha-1-phosphate. N-Acetylmuramate + ATP <=> N-Acetylmuramic acid alpha-1-phosphate + ADP (R11024, EC 2.7.1.221). Catalysed by N-acetylmuramate 1-kinase: CWS35_05540.
(4) N-Acetylmuramic acid alpha-1-phosphate <=> UDP-N-acetylmuramate. N-Acetylmuramic acid alpha-1-phosphate + UTP <=> UDP-N-acetylmuramate + Diphosphate (R11025, EC 2.7.7.99). Catalysed by N-acetyl-alpha-D-muramate 1-phosphate uridylyltransferase: CWS35_05550.

[Reaction sequence 91 (genes listed for only part of it)]
(1) Dimethylallyl diphosphate + Isopentenyl diphosphate <=> Geranyl diphosphate. Dimethylallyl diphosphate + Isopentenyl diphosphate <=> Diphosphate + Geranyl diphosphate (R01658, EC 2.5.1.1). Catalysed by farnesyl diphosphate synthase: CWS35_04495.
(2) Geranyl diphosphate + Isopentenyl diphosphate <=> trans,trans-Farnesyl diphosphate. Geranyl diphosphate + Isopentenyl diphosphate <=> Diphosphate + trans,trans-Farnesyl diphosphate (R02003, EC 2.5.1.10). Catalysed by farnesyl diphosphate synthase: CWS35_04495.
(3) trans,trans-Farnesyl diphosphate + Isopentenyl diphosphate <=> Geranylgeranyl diphosphate. Reaction R02061. No gene is listed for this step.

[Reaction sequence 92 (genes listed for only part of it)]
(1) L-Methionine <=> S-Adenosyl-L-methionine. Orthophosphate + Diphosphate + S-Adenosyl-L-methionine <=> ATP + L-Methionine + H2O (R00177, EC 2.5.1.6). Catalysed by S-adenosylmethionine synthetase: CWS35_31625.
(2) S-Adenosyl-L-methionine <=> S-Adenosyl-L-homocysteine. Reaction R04858. No gene is listed for this step.
(3) S-Adenosyl-L-homocysteine <=> L-Homocysteine. S-Adenosyl-L-homocysteine + H2O <=> Adenosine + L-Homocysteine (R00192, EC 3.13.2.1). Catalysed by adenosylhomocysteinase: CWS35_31620.
(4) L-Serine + L-Homocysteine <=> L-Cystathionine. Reaction R01290. No gene is listed for this step.

[Reaction sequence 93 (genes listed for only part of it)]
(1) Putrescine <=> N-Acetylputrescine. Reaction R01156. No gene is listed for this step.
(2) N-Acetylputrescine <=> N4-Acetylaminobutanal. N-Acetylputrescine + H2O + Oxygen <=> N4-Acetylaminobutanal + Ammonia + Hydrogen peroxide (R04025, EC 1.4.3.4). Catalysed by monoamine oxidase: CWS35_04205, CWS35_06710, CWS35_15105.
(3) N4-Acetylaminobutanal <=> 4-Acetamidobutanoate. N4-Acetylaminobutanal + NAD+ + H2O <=> 4-Acetamidobutanoate + NADH + H+ (R05050, EC 1.2.1.3). Catalysed by aldehyde dehydrogenase (NAD+): CWS35_00735, CWS35_17270, CWS35_17355, CWS35_29170.
(4) 4-Acetamidobutanoate <=> 4-Aminobutanoate. Reaction R01987. No gene is listed for this step.

[Reaction sequence 94 (genes listed for only part of it)]
(1) D-Galactose <=> alpha-D-Galactose (R10619, EC 5.1.3.3). Catalysed by aldose 1-epimerase: CWS35_13660.
(2) alpha-D-Galactose <=> alpha-D-Galactose 1-phosphate. Reaction R01092. No gene is listed for this step.
(3) alpha-D-Galactose 1-phosphate + UDP-glucose <=> UDP-alpha-D-galactose + D-Glucose 1-phosphate. Reaction R00955. No gene is listed for this step.
(4) UDP-alpha-D-galactose <=> UDP-glucose. UDP-glucose <=> UDP-alpha-D-galactose (R00291, EC 5.1.3.2). Catalysed by UDP-glucose 4-epimerase: galE (CWS35_31555), CWS35_31820, CWS35_31825, CWS35_31885.

[Reaction sequence 95]
(1) Starch <=> D-Glucose 1-phosphate. Starch + Orthophosphate <=> Amylose + D-Glucose 1-phosphate (R02111, EC 2.4.1.1). Catalysed by glycogen phosphorylase: CWS35_09930; 4-alpha-glucanotransferase: malQ (CWS35_34445).
(2) D-Glucose 1-phosphate <=> D-Glucose 6-phosphate (R08639, EC 5.4.2.2). Catalysed by phosphoglucomutase: CWS35_35570; phosphomannomutase / phosphoglucomutase: CWS35_09245.

[Further reactions]
  (25R)-3alpha,7alpha,12alpha-Trihydroxy-5beta-cholestan-26-oyl-CoA <=> (25S)-3alpha,7alpha,12alpha-Trihydroxy-5beta-cholestan-26-oyl-CoA (R08734, EC 5.1.99.4). Catalysed by alpha-methylacyl-CoA racemase: CWS35_07765, CWS35_24840.
  (25R)-3alpha,7alpha-Dihydroxy-5beta-cholestanoyl-CoA <=> (25S)-3alpha,7alpha-Dihydroxy-5beta-cholestanoyl-CoA (R08739, EC 5.1.99.4). Catalysed by alpha-methylacyl-CoA racemase: CWS35_07765, CWS35_24840.
  3-Hydroxypropionyl-CoA <=> Propenoyl-CoA. 3-Hydroxypropionyl-CoA <=> Propenoyl-CoA + H2O (R03045, EC 4.2.1.17). Catalysed by enoyl-CoA hydratase: CWS35_18440; 3-hydroxyacyl-CoA dehydrogenase / enoyl-CoA hydratase / 3-hydroxybutyryl-CoA epimerase: CWS35_02520, CWS35_14015, CWS35_24950.
  Propenoyl-CoA <=> Propanoyl-CoA. Propanoyl-CoA + NADP+ <=> Propenoyl-CoA + NADPH + H+ (R00919, EC 1.3.1.-). Catalysed by acrylyl-CoA reductase (NADPH): CWS35_34060.
  3-Methylfumaryl-CoA <=> (3S)-Citramalyl-CoA. 3-Methylfumaryl-CoA + H2O <=> (3S)-Citramalyl-CoA (R09282, EC 4.2.1.153). Catalysed by 3-methylfumaryl-CoA hydratase: CWS35_35360.
  4-Hydroxybutyryl-CoA <=> Crotonoyl-CoA. 4-Hydroxybutyryl-CoA <=> Crotonoyl-CoA + H2O (R10782, EC 4.2.1.120). Catalysed by 4-hydroxybutyryl-CoA dehydratase / vinylacetyl-CoA-Delta-isomerase: CWS35_16070, CWS35_35405.
  Catechol <=> 2-Hydroxymuconate semialdehyde. Catechol + Oxygen <=> 2-Hydroxymuconate semialdehyde (R00816, EC 1.13.11.2). Catalysed by catechol 2,3-dioxygenase: CWS35_09135.
  2-Hydroxymuconate <=> gamma-Oxalocrotonate (R03966, EC 5.3.2.6). Catalysed by 4-oxalocrotonate tautomerase: CWS35_26320, CWS35_31090, CWS35_36950.
  4-Methylcatechol <=> 2-Hydroxy-5-methyl-cis,cis-muconic semialdehyde. 4-Methylcatechol + Oxygen <=> 2-Hydroxy-5-methyl-cis,cis-muconic semialdehyde (R05295, EC 1.13.11.2). Catalysed by catechol 2,3-dioxygenase: CWS35_09135.
  2-Hydroxy-5-methyl-cis,cis-muconate <=> 2-Oxo-5-methyl-cis-muconate (R05389, EC 5.3.2.6). Catalysed by 4-oxalocrotonate tautomerase: CWS35_26320, CWS35_31090, CWS35_36950.
  3-Oxo-OPC8-CoA <=> OPC6-CoA. OPC6-CoA + Acetyl-CoA <=> CoA + 3-Oxo-OPC8-CoA (R07891, EC 2.3.1.16). Catalysed by acetyl-CoA acyltransferase: CWS35_02870, CWS35_03180, CWS35_12620, CWS35_35910, CWS35_38495.
  3-Oxo-OPC6-CoA <=> OPC4-CoA. OPC4-CoA + Acetyl-CoA <=> CoA + 3-Oxo-OPC6-CoA (R07895, EC 2.3.1.16). Catalysed by acetyl-CoA acyltransferase: CWS35_02870, CWS35_03180, CWS35_12620, CWS35_35910, CWS35_38495.
  3-Oxo-OPC4-CoA <=> (+)-7-Isojasmonic acid CoA. (+)-7-Isojasmonic acid CoA + Acetyl-CoA <=> CoA + 3-Oxo-OPC4-CoA (R07899, EC 2.3.1.16). Catalysed by acetyl-CoA acyltransferase: CWS35_02870, CWS35_03180, CWS35_12620, CWS35_35910, CWS35_38495.
  Acetoacetyl-CoA <=> (R)-3-Hydroxybutanoyl-CoA. (R)-3-Hydroxybutanoyl-CoA + NADP+ <=> Acetoacetyl-CoA + NADPH + H+ (R01977, EC 1.1.1.36). Catalysed by acetoacetyl-CoA reductase: CWS35_04435.
  (2S)-Ethylmalonyl-CoA <=> (2R)-Ethylmalonyl-CoA (R09979, EC 5.1.99.1). Catalysed by methylmalonyl-CoA/ethylmalonyl-CoA epimerase: mce.
  2-Oxoglutarate <=> L-Glutamate. L-Glutamate + NADP+ + H2O <=> 2-Oxoglutarate + Ammonia + NADPH + H+ (R00248, EC 1.4.1.13). Catalysed by glutamate synthase (NADPH) large chain: CWS35_01120; glutamate synthase (NADPH) small chain: gltD (CWS35_01125).
  5-Methylthio-D-ribose <=> S-Methyl-5-thio-D-ribose 1-phosphate. ATP + 5-Methylthio-D-ribose <=> ADP + S-Methyl-5-thio-D-ribose 1-phosphate (R04143, EC 2.7.1.100). Catalysed by 5-methylthioribose kinase: CWS35_25995.
  5'-Methylthioadenosine <=> S-Methyl-5-thio-D-ribose 1-phosphate. 5'-Methylthioadenosine + Orthophosphate <=> Adenine + S-Methyl-5-thio-D-ribose 1-phosphate (R01402, EC 2.4.2.28). Catalysed by 5'-methylthioadenosine phosphorylase: CWS35_31940; purine-nucleoside/S-methyl-5'-thioadenosine phosphorylase / adenosine deaminase: CWS35_36900.
  S-Methyl-5-thio-D-ribose 1-phosphate <=> S-Methyl-5-thio-D-ribulose 1-phosphate (R04420, EC 5.3.1.23). Catalysed by methylthioribose-1-phosphate isomerase: mtnA (CWS35_31935).
  Geranylgeranyl diphosphate <=> Prephytoene diphosphate. 2 Geranylgeranyl diphosphate <=> Diphosphate + Prephytoene diphosphate (R02065, EC 2.5.1.32). Catalysed by 15-cis-phytoene synthase: CWS35_23815.
  Prephytoene diphosphate <=> 15-cis-Phytoene. Prephytoene diphosphate <=> Diphosphate + 15-cis-Phytoene (R04218, EC 2.5.1.32). Catalysed by 15-cis-phytoene synthase: CWS35_23815.
  Phosphoenolpyruvate <=> Pyruvate. ATP + Pyruvate <=> ADP + Phosphoenolpyruvate (R00200, EC 2.7.1.40). Catalysed by pyruvate kinase: pyk (CWS35_12045).
  (5S,6S)-6-Amino-5-hydroxycyclohexa-1,3-diene-1-carboxylate <=> (1R,6S)-6-Amino-5-oxocyclohex-2-ene-1-carboxylate (R09707, EC 5.3.3.17). Catalysed by trans-2,3-dihydro-3-hydroxyanthranilate isomerase: CWS35_30240.
  5-Methylphenazine-1-carboxylate <=> Pyocyanine. 5-Methylphenazine-1-carboxylate + NADH + Oxygen <=> Pyocyanine + NAD+ + CO2 + H2O (R11346, EC 1.14.13.218). Catalysed by 5-methylphenazine-1-carboxylate 1-monooxygenase: CWS35_14465, CWS35_19400.
  Dolichyl phosphate D-mannose + [Protein]-L-serine <=> (Man)1 (Ser/Thr)1. Dolichyl phosphate D-mannose + [Protein]-L-serine <=> Dolichyl phosphate + G13027 (R07620, EC 2.4.1.109). Catalysed by dolichyl-phosphate-mannose-protein mannosyltransferase: CWS35_13950.
  5-Oxopentanoate <=> Glutarate. 5-Oxopentanoate + NAD+ + H2O <=> Glutarate + NADH + H+ (R02401, EC 1.2.1.20). Catalysed by succinate-semialdehyde dehydrogenase / glutarate-semialdehyde dehydrogenase: gabD (CWS35_05275), CWS35_17255.
  Glutaryl-CoA <=> Crotonoyl-CoA. Glutaryl-CoA + Electron-transferring flavoprotein <=> Crotonoyl-CoA + Reduced electron-transferring flavoprotein + CO2 (R02488, EC 1.3.8.6). Catalysed by glutaryl-CoA dehydrogenase: CWS35_13275.
  Chorismate <=> Isochorismate (R01717, EC 5.4.4.2). Catalysed by salicylate biosynthesis isochorismate synthase: CWS35_16405.
  D-Lysine <=> 6-Amino-2-oxohexanoate (R13034). Catalysed by D-lysine oxidase: CWS35_23090.
  L-2-Aminoadipate <=> 2-Oxoadipate. L-2-Aminoadipate + 2-Oxoglutarate <=> 2-Oxoadipate + L-Glutamate (R01939, EC 2.6.1.39). Catalysed by 2-aminoadipate transaminase: CWS35_15305.
  D-Ribulose 1-phosphate <=> Glycerone phosphate. D-Ribulose 1-phosphate <=> Glycerone phosphate + Glycolaldehyde (R12696, EC 4.1.2.17). Catalysed by L-fuculose-phosphate aldolase: CWS35_34690, CWS35_34800.
  Demethylmenaquinol <=> Menaquinol. Demethylmenaquinol + S-Adenosyl-L-methionine <=> Menaquinol + S-Adenosyl-L-homocysteine (R09736, EC 2.1.1.163). Catalysed by demethylmenaquinone methyltransferase / 2-methoxy-6-polyprenyl-1,4-benzoquinol methylase: CWS35_05515.
  Xylitol <=> D-Xylulose. Xylitol + NAD+ <=> D-Xylulose + NADH + H+ (R01896, EC 1.1.1.14). Catalysed by L-iditol 2-dehydrogenase: CWS35_32165.
  D-Xylulose <=> D-Xylulose 5-phosphate. ATP + D-Xylulose <=> ADP + D-Xylulose 5-phosphate (R01639, EC 2.7.1.17). Catalysed by xylulokinase: xylB (CWS35_11880).
  trans-Cinnamate <=> cis-3-(3-Carboxyethenyl)-3,5-cyclohexadiene-1,2-diol. trans-Cinnamate + Oxygen + NADH + H+ <=> cis-3-(3-Carboxyethenyl)-3,5-cyclohexadiene-1,2-diol + NAD+ (R06783, EC 1.14.12.19). Catalysed by 3-phenylpropionate/trans-cinnamate dioxygenase ferredoxin reductase component: CWS35_17410.
  trans-3-Hydroxycinnamate <=> trans-2,3-Dihydroxycinnamate. trans-3-Hydroxycinnamate + Oxygen + NADH + H+ <=> trans-2,3-Dihydroxycinnamate + H2O + NAD+ (R06787, EC 1.14.13.127). Catalysed by 3-(3-hydroxy-phenyl)propionate hydroxylase: CWS35_07725, CWS35_13745, CWS35_22410.
  Coproporphyrin III <=> Fe-coproporphyrin III. Fe-coproporphyrin III + 2 H+ <=> Coproporphyrin III + Fe2+ (R11329, EC 4.99.1.9). Catalysed by protoporphyrin/coproporphyrin ferrochelatase: CWS35_01165.
  L-Galactose <=> L-Galactono-1,4-lactone. L-Galactose + NAD+ <=> L-Galactono-1,4-lactone + NADH + H+ (R07675, EC 1.1.1.122). Catalysed by D-threo-aldose 1-dehydrogenase: CWS35_13255.
  Oxaloacetate <=> L-Aspartate. L-Aspartate + 2-Oxoglutarate <=> Oxaloacetate + L-Glutamate (R00355, EC 2.6.1.1). Catalysed by aspartate aminotransferase: CWS35_01455, CWS35_12490.
  Benzoate <=> (1R,6S)-1,6-Dihydroxycyclohexa-2,4-diene-1-carboxylate. Benzoate + NADH + H+ + Oxygen <=> (1R,6S)-1,6-Dihydroxycyclohexa-2,4-diene-1-carboxylate + NAD+ (R05621, EC 1.14.12.10). Catalysed by benzoate/toluate 1,2-dioxygenase subunit alpha: CWS35_34845; benzoate/toluate 1,2-dioxygenase subunit beta: CWS35_34850.
  Toluate <=> cis-1,2-Dihydroxy-4-methylcyclohexa-3,5-diene-1-carboxylate. Toluate + Oxygen + NADH + H+ <=> cis-1,2-Dihydroxy-4-methylcyclohexa-3,5-diene-1-carboxylate + NAD+ (R05290, EC 1.14.12.-). Catalysed by benzoate/toluate 1,2-dioxygenase subunit alpha: CWS35_34845; benzoate/toluate 1,2-dioxygenase subunit beta: CWS35_34850.
  o-Toluate <=> 1,2-Dihydroxy-6-methylcyclohexa-3,5-dienecarboxylate. o-Toluate + Oxygen + NADH + H+ <=> 1,2-Dihydroxy-6-methylcyclohexa-3,5-dienecarboxylate + NAD+ (R05428, EC 1.14.12.-). Catalysed by benzoate/toluate 1,2-dioxygenase subunit alpha: CWS35_34845; benzoate/toluate 1,2-dioxygenase subunit beta: CWS35_34850.
  m-Methylbenzoate <=> 1,6-Dihydroxy-5-methylcyclohexa-2,4-dienecarboxylate. m-Methylbenzoate + NADH + Oxygen + H+ <=> 1,6-Dihydroxy-5-methylcyclohexa-2,4-dienecarboxylate + NAD+ (R05665, EC 1.14.12.-). Catalysed by benzoate/toluate 1,2-dioxygenase subunit alpha: CWS35_34845; benzoate/toluate 1,2-dioxygenase subunit beta: CWS35_34850.
  Glycine <=> 5-Aminolevulinate. Succinyl-CoA + Glycine <=> 5-Aminolevulinate + CoA + CO2 (R00830, EC 2.3.1.37). Catalysed by 5-aminolevulinate synthase: hemA (CWS35_10400).
  Sirohydrochlorin <=> Siroheme. Siroheme + 2 H+ <=> Fe2+ + Sirohydrochlorin (R02864, EC 4.99.1.4). Catalysed by uroporphyrin-III C-methyltransferase / precorrin-2 dehydrogenase / sirohydrochlorin ferrochelatase: cobA.
  N-Acetyl-L-citrulline <=> L-Citrulline. N-Acetyl-L-citrulline + H2O <=> Acetate + L-Citrulline (R09107, EC 3.5.1.16). Catalysed by acetylornithine deacetylase: CWS35_20145, argE, CWS35_22570, CWS35_29990.
  Anthraniloyl-CoA <=> 2-Methylquinolin-4-ol. Anthraniloyl-CoA + 2 Malonyl-CoA <=> 2-Methylquinolin-4-ol + 3 CO2 + 3 CoA (R12049, EC 2.3.1.-). Catalysed by acyl carrier protein: CWS35_22245.
  Indoleglycerol phosphate <=> Indole. Indoleglycerol phosphate <=> Indole + D-Glyceraldehyde 3-phosphate (R02340, EC 4.2.1.20). Catalysed by tryptophan synthase alpha chain: CWS35_05600; tryptophan synthase beta chain: trpB.
  Acetate <=> Acetyl-CoA. ATP + Acetate + CoA <=> AMP + Diphosphate + Acetyl-CoA (R00235, EC 6.2.1.1). Catalysed by acetyl-CoA synthetase: acs (CWS35_06545), CWS35_27695, CWS35_29005, CWS35_36770.
  L-Gulonate <=> L-Gulono-1,4-lactone. L-Gulono-1,4-lactone + H2O <=> L-Gulonate (R02933, EC 3.1.1.17). Catalysed by gluconolactonase: CWS35_13300, CWS35_14000, CWS35_14560, CWS35_17220, CWS35_17360, CWS35_18005.
  2-Amino-3-carboxymuconate semialdehyde <=> 2-Aminomuconate semialdehyde. 2-Amino-3-carboxymuconate semialdehyde <=> 2-Aminomuconate semialdehyde + CO2 (R04323, EC 4.1.1.45). Catalysed by aminocarboxymuconate-semialdehyde decarboxylase: CWS35_25050, CWS35_32125.
  5,10-Methylenetetrahydrofolate <=> 5-Methyltetrahydrofolate. 5-Methyltetrahydrofolate + NAD+ <=> 5,10-Methylenetetrahydrofolate + NADH + H+ (R07168, EC 1.5.1.54). Catalysed by methylenetetrahydrofolate reductase (NADH): metF (CWS35_02335).
  Thiamin monophosphate <=> Thiamine. Thiamin monophosphate + H2O <=> Thiamine + Orthophosphate (R02135, EC 3.1.3.1, 3.1.3.100). Catalysed by alkaline phosphatase: CWS35_06795; ribosome biogenesis GTPase / thiamine phosphate phosphatase: rsgA (CWS35_08630).
  2-trans,6-trans-Farnesal <=> Farnesoic acid. 2-trans,6-trans-Farnesal + NAD+ + H2O <=> Farnesoic acid + NADH + H+ (R08146, EC 1.2.1.3). Catalysed by aldehyde dehydrogenase (NAD+): CWS35_00735, CWS35_17270, CWS35_17355, CWS35_29170.
  Naphthalene <=> cis-1,2-Dihydronaphthalene-1,2-diol. Naphthalene + Oxygen + NADH + H+ <=> cis-1,2-Dihydronaphthalene-1,2-diol + NAD+ (R02968, EC 1.14.12.12). Catalysed by naphthalene 1,2-dioxygenase ferredoxin component: CWS35_34855.
  (S)-Allantoin <=> Allantoate. (S)-Allantoin + H2O <=> Allantoate (R02425, EC 3.5.2.5). Catalysed by allantoinase: CWS35_16610.
  L-Threonine <=> 2-Oxobutanoate. L-Threonine <=> 2-Oxobutanoate + Ammonia (R00996, EC 4.3.1.19). Catalysed by threonine dehydratase: CWS35_05005, CWS35_14070, CWS35_31440, CWS35_33155, ilvA (CWS35_34815).
  7,8-Dihydroneopterin 3'-triphosphate <=> 6-Pyruvoyltetrahydropterin. 7,8-Dihydroneopterin 3'-triphosphate <=> 6-Pyruvoyltetrahydropterin + Triphosphate (R04286, EC 4.2.3.12). Catalysed by 6-pyruvoyltetrahydropterin/6-carboxytetrahydropterin synthase: CWS35_14370.
  Ammonia <=> L-Glutamine. ATP + L-Glutamate + Ammonia <=> ADP + Orthophosphate + L-Glutamine (R00253, EC 6.3.1.2). Catalysed by glutamine synthetase: CWS35_10135, CWS35_22640, glnA (CWS35_26315).
  (2R)-3-Sulfolactate <=> 3-Sulfopyruvate. (2R)-3-Sulfolactate + NAD+ <=> 3-Sulfopyruvate + NADH + H+ (R07136, EC 1.1.1.37). Catalysed by malate dehydrogenase: mdh.
  3-Oxopropanoate <=> Acetyl-CoA. 3-Oxopropanoate + CoA + NAD+ <=> Acetyl-CoA + CO2 + NADH + H+ (R00705, EC 1.2.1.18, 1.2.1.27). Catalysed by malonate-semialdehyde dehydrogenase (acetylating) / methylmalonate-semialdehyde dehydrogenase: mmsA (CWS35_27715).
  3-Oxopropanoate <=> Acetyl-CoA. 3-Oxopropanoate + CoA + NADP+ <=> Acetyl-CoA + CO2 + NADPH + H+ (R00706, EC 1.2.1.18). Catalysed by malonate-semialdehyde dehydrogenase (acetylating) / methylmalonate-semialdehyde dehydrogenase: mmsA.
  2-Hydroxy-5-carboxymethylmuconate semialdehyde <=> 5-Carboxymethyl-2-hydroxymuconate. 2-Hydroxy-5-carboxymethylmuconate semialdehyde + NAD+ + H2O <=> 5-Carboxymethyl-2-hydroxymuconate + NADH + H+ (R04418, EC 1.2.1.60). Catalysed by 5-carboxymethyl-2-hydroxymuconic-semialdehyde dehydrogenase: hpaE (CWS35_18090).
  5-Carboxymethyl-2-hydroxymuconate <=> 5-Carboxy-2-oxohept-3-enedioate (R04379, EC 5.3.3.10). Catalysed by 5-carboxymethyl-2-hydroxymuconate isomerase: CWS35_18095.
  p-Cumate <=> cis-2,3-Dihydroxy-2,3-dihydro-p-cumate. p-Cumate + Oxygen + NADH + H+ <=> cis-2,3-Dihydroxy-2,3-dihydro-p-cumate + NAD+ (R05247, EC 1.14.12.25). Catalysed by p-cumate 2,3-dioxygenase subunit alpha: CWS35_25065; p-cumate 2,3-dioxygenase subunit beta: CWS35_25070; p-cumate 2,3-dioxygenase ferredoxin component: CWS35_25080.
  cis-2,3-Dihydroxy-2,3-dihydro-p-cumate <=> 2,3-Dihydroxy-p-cumate. cis-2,3-Dihydroxy-2,3-dihydro-p-cumate + NAD+ <=> 2,3-Dihydroxy-p-cumate + NADH + H+ (R05240, EC 1.3.1.58). Catalysed by 2,3-dihydroxy-2,3-dihydro-p-cumate dehydrogenase: CWS35_25075.
  2,3-Dihydroxy-p-cumate <=> 2-Hydroxy-3-carboxy-6-oxo-7-methylocta-2,4-dienoate. 2,3-Dihydroxy-p-cumate + Oxygen <=> 2-Hydroxy-3-carboxy-6-oxo-7-methylocta-2,4-dienoate (R05248, EC 1.13.11.-). Catalysed by 2,3-dihydroxy-p-cumate/2,3-dihydroxybenzoate 3,4-dioxygenase: CWS35_25090, CWS35_25095.
  (Z)-3-Ureidoacrylate peracid <=> (Z)-3-Peroxyaminoacrylate. (Z)-3-Ureidoacrylate peracid + H2O <=> (Z)-3-Peroxyaminoacrylate + Carbamate (R09947, EC 3.5.1.110). Catalysed by ureidoacrylate peracid hydrolase: CWS35_28855.
  L-Serine <=> Pyruvate. L-Serine <=> Pyruvate + Ammonia (R00220, EC 4.3.1.17, 4.3.1.19). Catalysed by L-serine dehydratase: CWS35_32010; threonine dehydratase: CWS35_05005, CWS35_14070, CWS35_31440, CWS35_33155, ilvA.
  3-Aminopropanal <=> beta-Alanine. 3-Aminopropanal + NAD+ + H2O <=> beta-Alanine + NADH + H+ (R00904, EC 1.2.1.3). Catalysed by aldehyde dehydrogenase (NAD+): CWS35_00735, CWS35_17270, CWS35_17355, CWS35_29170.
  8-Amino-7-(carboxyamino)nonanoate <=> Dethiobiotin. 8-Amino-7-(carboxyamino)nonanoate + ATP <=> Dethiobiotin + ADP + Orthophosphate (R12934, EC 6.3.3.3). Catalysed by dethiobiotin synthetase: CWS35_04885.
  L-Histidine <=> Hercynine. L-Histidine + 3 S-Adenosyl-L-methionine + H+ <=> Hercynine + 3 S-Adenosyl-L-homocysteine (R01169, EC 2.1.1.44). Catalysed by L-histidine Nalpha-methyltransferase: egtD (CWS35_30535).
  1D-myo-Inositol 3-phosphate <=> myo-Inositol. 1D-myo-Inositol 3-phosphate + H2O <=> myo-Inositol + Orthophosphate (R01187, EC 3.1.3.25). Catalysed by myo-inositol-1(or 4)-monophosphatase: CWS35_00190, CWS35_11275.
  gamma-Glutamyl-gamma-aminobutyraldehyde <=> 4-(L-gamma-Glutamylamino)butanoate. gamma-Glutamyl-gamma-aminobutyraldehyde + NAD+ + H2O <=> 4-(L-gamma-Glutamylamino)butanoate + NADH + H+ (R07417, EC 1.2.1.99). Catalysed by 4-(gamma-glutamylamino)butanal dehydrogenase: CWS35_19990.
  gamma-Glutamyl-gamma-aminobutyraldehyde <=> 4-(L-gamma-Glutamylamino)butanoate. gamma-Glutamyl-gamma-aminobutyraldehyde + NADP+ + H2O <=> 4-(L-gamma-Glutamylamino)butanoate + NADPH + H+ (R07418, EC 1.2.1.99). Catalysed by 4-(gamma-glutamylamino)butanal dehydrogenase: CWS35_19990.
  1-Acyl-sn-glycerol 3-phosphate <=> Phosphatidate. Phosphatidate + CoA <=> 1-Acyl-sn-glycerol 3-phosphate + Acyl-CoA (R02241, EC 2.3.1.51). Catalysed by 1-acyl-sn-glycerol-3-phosphate acyltransferase: CWS35_01360.
  1,2-Diacyl-sn-glycerol <=> Triacylglycerol. Triacylglycerol + CoA <=> 1,2-Diacyl-sn-glycerol + Acyl-CoA (R02251, EC 2.3.1.20). Catalysed by wax synthase / diacylglycerol O-acyltransferase: CWS35_17590.
  2,5-Dioxopentanoate <=> 2-Oxoglutarate. 2,5-Dioxopentanoate + NADP+ + H2O <=> 2-Oxoglutarate + NADPH + H+ (R00264, EC 1.2.1.3). Catalysed by aldehyde dehydrogenase (NAD+): CWS35_00735, CWS35_17270, CWS35_17355, CWS35_29170.
  D-glycero-alpha-D-manno-Heptose 1,7-bisphosphate <=> D-glycero-alpha-D-manno-Heptose 1-phosphate. D-glycero-alpha-D-manno-Heptose 1,7-bisphosphate + H2O <=> D-glycero-alpha-D-manno-Heptose 1-phosphate + Orthophosphate (R09771, EC 3.1.3.83). Catalysed by D-glycero-D-manno-heptose 1,7-bisphosphate phosphatase: CWS35_31750.
  Prephenate <=> Phenylpyruvate. Prephenate <=> Phenylpyruvate + H2O + CO2 (R01373, EC 4.2.1.51, 4.2.1.91). Catalysed by cyclohexadienyl dehydratase: CWS35_24445; prephenate dehydratase: CWS35_02325.
  Phenylpyruvate <=> L-Phenylalanine. L-Phenylalanine + 2-Oxoglutarate <=> Phenylpyruvate + L-Glutamate (R00694, EC 2.6.1.1, 2.6.1.9). Catalysed by aspartate aminotransferase: CWS35_01455, CWS35_12490; histidinol-phosphate aminotransferase: CWS35_11565, CWS35_35375.
  Prephenate <=> 3-(4-Hydroxyphenyl)pyruvate. Prephenate + NAD+ <=> 3-(4-Hydroxyphenyl)pyruvate + CO2 + NADH + H+ (R01728, EC 1.3.1.12). Catalysed by cyclohexadieny/prephenate dehydrogenase: CWS35_11560.
  Succinate semialdehyde <=> Succinate. Succinate semialdehyde + NAD+ + H2O <=> Succinate + NADH + H+ (R00713, EC 1.2.1.16). Catalysed by succinate-semialdehyde dehydrogenase / glutarate-semialdehyde dehydrogenase: gabD, CWS35_17255.
  Succinate semialdehyde <=> Succinate. Succinate semialdehyde + NADP+ + H2O <=> Succinate + NADPH + H+ (R00714, EC 1.2.1.16, 1.2.1.79). Catalysed by succinate-semialdehyde dehydrogenase / glutarate-semialdehyde dehydrogenase: gabD, CWS35_17255.
  L-Arogenate <=> L-Tyrosine. L-Arogenate + NAD+ <=> L-Tyrosine + CO2 + NADH + H+ (R00732, EC 1.3.1.43). Catalysed by cyclohexadieny/prephenate dehydrogenase: CWS35_11560.
  Phthalate <=> cis-4,5-Dihydroxycyclohexa-1(6),2-diene-1,2-dicarboxylate. Phthalate + Oxygen + NADH + H+ <=> cis-4,5-Dihydroxycyclohexa-1(6),2-diene-1,2-dicarboxylate + NAD+ (R03630, EC 1.14.12.7). Catalysed by phthalate 4,5-dioxygenase: CWS35_04530, CWS35_19800.
  L-Arogenate <=> L-Phenylalanine. L-Arogenate <=> L-Phenylalanine + H2O + CO2 (R00691, EC 4.2.1.51, 4.2.1.91). Catalysed by cyclohexadienyl dehydratase: CWS35_24445; prephenate dehydratase: CWS35_02325.
  gamma-L-Glutamyl-L-cysteine <=> Glutathione. ATP + gamma-L-Glutamyl-L-cysteine + Glycine <=> ADP + Orthophosphate + Glutathione (R00497, EC 6.3.2.3). Catalysed by glutathione synthase: CWS35_06045.
  Methanol <=> Formaldehyde. Methanol + 2 Ferricytochrome cL <=> Formaldehyde + 2 Ferrocytochrome cL + 2 H+ (R01146, EC 1.1.2.10, 1.1.2.7). Catalysed by methanol dehydrogenase (cytochrome c) subunit 1: CWS35_16220; methanol dehydrogenase (cytochrome c) subunit 2: CWS35_16235; lanthanide-dependent methanol dehydrogenase: CWS35_32595.
  Thiosulfate <=> Tetrathionate. 2 Thiosulfate + 2 Ferricytochrome c <=> Tetrathionate + 2 Ferrocytochrome c (R00029, EC 1.8.2.2). Catalysed by thiosulfate dehydrogenase: CWS35_37720, CWS35_37865, CWS35_38180.
  UDP-glucuronate <=> UDP-D-galacturonate (R01385, EC 5.1.3.6). Catalysed by UDP-glucuronate 4-epimerase: CWS35_18750.
  UDP-N-acetyl-alpha-D-glucosamine <=> UDP-N-acetyl-D-mannosamine (R00420, EC 5.1.3.14). Catalysed by UDP-N-acetylglucosamine 2-epimerase (non-hydrolysing): CWS35_36165.
  Hexadecanoic acid <=> Palmitoyl-CoA. ATP + Hexadecanoic acid + CoA <=> AMP + Palmitoyl-CoA + Diphosphate (R01280, EC 6.2.1.3). Catalysed by long-chain-fatty-acid---CoA ligase: CWS35_01520, pimA (CWS35_02875), CWS35_03380, CWS35_08875, CWS35_08920, CWS35_10780, CWS35_13805, CWS35_14925, CWS35_14965, CWS35_16055, CWS35_17995, CWS35_27890, CWS35_28305, CWS35_31715, CWS35_35930.

Name of this pathway: Metabolic pathways - Bradyrhizobium sp. SK17
KEGG pathway brk01100
